Glycolysis / Gluconeogenesis in Escherichia coli (genome 562.19211)
Subsystem of BiGGr 562_19211, a genome-scale metabolic model of Escherichia coli (genome 562.19211). It holds 18 reactions and 32 genes.
The model file names no subsystems; reactions are grouped by the subsystem or pathway that their identifiers have in BiGG, VMH, KEGG or MetaCyc, so a group may be only a fragment of its pathway.

- D-glucopyranose 1-phosphate(2-) + H2O -> D-glucopyranose + phosphate in the cytosol. Glucose-1-phosphatase (EC 3.1.3.10), encoded by DFKJHPJM_01424 or DFKJHPJM_04323 or DFKJHPJM_00047.
- ATP(4-) + D-glucopyranose -> ADP(3-) + D-glucopyranose 6-phosphate(2-) + hydron in the cytosol. hexokinase (D-glucose:ATP) (EC 2.7.1.1, 2.7.1.2), encoded by DFKJHPJM_01340. Rhea 17825.
- ADP(3-) + hydron + phosphonatoenolpyruvate -> ATP(4-) + pyruvate in the cytosol. pyruvate kinase (EC 2.7.1.40), encoded by DFKJHPJM_01882 or DFKJHPJM_02064. Rhea 18157.
- ATP(4-) + D-glucopyranose 1-phosphate(2-) + hydron -> ADP alpha-D-glucoside(2-) + diphosphate(3-) in the cytosol. glucose-1-phosphate adenylyltransferase (EC 2.7.7.27), encoded by DFKJHPJM_00316.
- ATP(4-) + H2O + pyruvate -> adenosine 5'-monophosphate(2-) + 2 hydron + phosphonatoenolpyruvate + phosphate in the cytosol. phosphoenolpyruvate synthase (EC 2.7.9.2), encoded by DFKJHPJM_02037. Rhea 11364.
- glyceraldehyde 3-phosphate(2-) + NAD(1-) + phosphate <-> 3-phosphonato-D-glyceroyl phosphate(4-) + hydron + NADH(2-) in the cytosol. glyceraldehyde-3-phosphate dehydrogenase (EC 1.2.1.12, 1.2.1.59), encoded by DFKJHPJM_01960 or DFKJHPJM_02298.
- 3-phosphonato-D-glycerate(3-) + ATP(4-) <-> 3-phosphonato-D-glyceroyl phosphate(4-) + ADP(3-) in the cytosol. phosphoglycerate kinase (EC 2.7.2.3), encoded by DFKJHPJM_00828. Rhea 14801.
- 2-phosphonato-D-glycerate(3-) <-> H2O + phosphonatoenolpyruvate in the cytosol. enolase (EC 4.2.1.11), encoded by DFKJHPJM_00984. Rhea 10164.
- ATP(4-) + beta-D-fructofuranose 6-phosphate(2-) -> ADP(3-) + beta-D-fructofuranose 1,6-bisphosphate(4-) + hydron in the cytosol. phosphofructokinase (EC 2.7.1.11), encoded by DFKJHPJM_04290 or DFKJHPJM_02016. Rhea 16109.
- beta-D-fructofuranose 1,6-bisphosphate(4-) + H2O -> beta-D-fructofuranose 6-phosphate(2-) + phosphate in the cytosol. fructose-bisphosphatase (EC 3.1.3.11), encoded by DFKJHPJM_03948 or DFKJHPJM_04281 or DFKJHPJM_00824 or DFKJHPJM_00047. Rhea 11064.
- D-glucopyranose 6-phosphate(2-) <-> beta-D-fructofuranose 6-phosphate(2-) in the cytosol. glucose-6-phosphate isomerase (EC 5.3.1.9), encoded by DFKJHPJM_04181.
- beta-D-fructofuranose 6-phosphate(2-) <-> dihydroxyacetone + glyceraldehyde 3-phosphate(2-) in the cytosol. fructose 6-phosphate aldolase (EC 4.1.2), encoded by DFKJHPJM_02892 or DFKJHPJM_04260.
- beta-D-fructofuranose 1,6-bisphosphate(4-) <-> glycerone phosphate(2-) + glyceraldehyde 3-phosphate(2-) in the cytosol. fructose-bisphosphate aldolase (EC 4.1.2.13), encoded by DFKJHPJM_00829 or DFKJHPJM_01624.
- glycerone phosphate(2-) <-> glyceraldehyde 3-phosphate(2-) in the cytosol. triose-phosphate isomerase (EC 5.3.1.1), encoded by DFKJHPJM_04287.
- coenzyme A(4-) + NAD(1-) + pyruvate -> acetyl-CoA(4-) + CO2 + NADH(2-) in the cytosol. pyruvate dehydrogenase (EC 1.2.1, 1.2.1.51, 1.2.4.1), encoded by DFKJHPJM_03645 and DFKJHPJM_03644 and DFKJHPJM_03646. Rhea 28042.
- D-glucopyranose 6-phosphate(2-) + H2O -> D-glucopyranose + phosphate in the cytosol. glucose-6-phosphate phosphatase (EC 3.1.3.58, 3.1.3.9), encoded by DFKJHPJM_02895 or DFKJHPJM_04381 or DFKJHPJM_01424. Rhea 16689.
- D-glucopyranose 1-phosphate(2-) + H2O -> D-glucopyranose + phosphate in the periplasm. Glucose-1-phosphatase (EC 3.1.3.10), encoded by DFKJHPJM_02669 or DFKJHPJM_03319.
- 2-phosphonato-D-glycerate(3-) <-> 3-phosphonato-D-glycerate(3-) in the cytosol. phosphoglycerate mutase (EC 5.4.2.1, 5.4.2.11, 5.4.2.12), encoded by DFKJHPJM_02962 or DFKJHPJM_00134. Rhea 15901.

Genes: DFKJHPJM_03948, DFKJHPJM_04281, DFKJHPJM_00824, DFKJHPJM_00047, DFKJHPJM_00316, DFKJHPJM_01882, DFKJHPJM_02064, DFKJHPJM_01424, DFKJHPJM_04323, DFKJHPJM_00984, DFKJHPJM_00829, DFKJHPJM_01624, DFKJHPJM_02037, DFKJHPJM_04181, DFKJHPJM_00828, DFKJHPJM_02892, DFKJHPJM_04260, DFKJHPJM_01960, DFKJHPJM_02298, DFKJHPJM_01340, DFKJHPJM_03645, DFKJHPJM_03644, DFKJHPJM_03646, DFKJHPJM_02895, DFKJHPJM_04381, DFKJHPJM_02669, DFKJHPJM_03319, DFKJHPJM_04290, DFKJHPJM_02016, DFKJHPJM_02962, DFKJHPJM_00134, DFKJHPJM_04287